m9-EX_pyr_e:5.0-EX_ura_e:6.67Context_Model (extrevaro/e-merlin): Glycolysis / Gluconeogenesis
Organism: Escherichia coli str. K-12 substr. MG1655
16 reactions and 26 genes.
The model file names no subsystems; reactions are grouped by the subsystem or pathway that their identifiers have in BiGG, VMH, KEGG or MetaCyc, so a group may be only a fragment of its pathway.

1. Enolase, EC 4.2.1.11
   D-Glycerate 2-phosphate <-> H2O + Phosphoenolpyruvate  (cytosol)
   Genes: eno

2. Pyruvate kinase, EC 2.7.1.40
   ADP C10H12N5O10P2 + H+ + Phosphoenolpyruvate -> ATP C10H12N5O13P3 + Pyruvate  (cytosol)
   Genes: pykF or pykA

3. Pyruvate dehydrogenase, EC 1.2.1, 1.2.1.51, 1.2.4.1
   CoA + NAD+ + Pyruvate -> Acetyl-CoA + CO2 + NADH  (cytosol)
   Genes: aceE and aceF and lpd

4. Phosphoenolpyruvate synthase, EC 2.7.9.2
   ATP C10H12N5O13P3 + H2O + Pyruvate -> AMP C10H12N5O7P + 2 H+ + Phosphoenolpyruvate + Phosphate  (cytosol)
   Genes: ppsA

5. Glucose-1-phosphatase, EC 3.1.3.10
   H2O + D-Glucose 1-phosphate -> D-Glucose + Phosphate  (periplasm)
   Genes: agp

6. Glucose-1-phosphate adenylyltransferase, EC 2.7.7.27
   ATP C10H12N5O13P3 + D-Glucose 1-phosphate + H+ -> ADPglucose C16H23N5O15P2 + Diphosphate  (cytosol)
   Genes: glgC

7. Glycogen synthase (ADPGlc), EC 2.4.1.21
   ADPglucose C16H23N5O15P2 -> ADP C10H12N5O10P2 + Glycogen C6H10O5 + H+  (cytosol)
   Genes: glgA

8. Hexokinase (D-glucose:ATP), EC 2.7.1.1, 2.7.1.2
   ATP C10H12N5O13P3 + D-Glucose -> ADP C10H12N5O10P2 + D-Glucose 6-phosphate + H+  (cytosol)
   Genes: glk

9. Glucose-6-phosphate isomerase, EC 5.3.1.9
   D-Glucose 6-phosphate <-> D-Fructose 6-phosphate  (cytosol)
   Genes: pgi

10. Phosphofructokinase, EC 2.7.1.11
   D-Fructose 6-phosphate + ATP C10H12N5O13P3 -> ADP C10H12N5O10P2 + D-Fructose 1,6-bisphosphate + H+  (cytosol)
   Genes: pfkB or pfkA

11. Fructose-bisphosphate aldolase, EC 4.1.2.13
   D-Fructose 1,6-bisphosphate <-> Glyceraldehyde 3-phosphate + Dihydroxyacetone phosphate  (cytosol)
   Genes: ydjI or fbaB or fbaA

12. Triose-phosphate isomerase, EC 5.3.1.1
   Dihydroxyacetone phosphate <-> Glyceraldehyde 3-phosphate  (cytosol)
   Genes: tpiA

13. Glyceraldehyde-3-phosphate dehydrogenase, EC 1.2.1.12, 1.2.1.59
   Glyceraldehyde 3-phosphate + NAD+ + Phosphate <-> 3-Phospho-D-glyceroyl phosphate + H+ + NADH  (cytosol)
   Genes: gapA

14. Phosphoglycerate kinase, EC 2.7.2.3
   3-Phospho-D-glycerate + ATP C10H12N5O13P3 <-> 3-Phospho-D-glyceroyl phosphate + ADP C10H12N5O10P2  (cytosol)
   Genes: pgk

15. Fructose-bisphosphatase, EC 3.1.3.11
   D-Fructose 1,6-bisphosphate + H2O -> D-Fructose 6-phosphate + Phosphate  (cytosol)
   Genes: yggF or glpX or fbp

16. Phosphoglycerate mutase, EC 5.4.2.1, 5.4.2.11, 5.4.2.12
   D-Glycerate 2-phosphate <-> 3-Phospho-D-glycerate  (cytosol)
   Genes: gpmA or gpmM or ytjC